A KEGG organism pathway
Organism: Klebsiella pneumoniae subsp. pneumoniae MGH 78578 (serotype K52) (Prokaryotes > Bacteria > Enterobacteria > Klebsiella)
The steps and any description are KEGG's general ones. This genome's genes are matched to them by orthology.

Reactions
  1D-myo-Inositol 3-phosphate => myo-Inositol. 1D-myo-Inositol 3-phosphate + H2O <=> myo-Inositol + Orthophosphate (R01187, EC 3.1.3.25). Catalysed by myo-inositol-1(or 4)-monophosphatase: KPN_00630, suhB (KPN_02865), KPN_04453.
  Inositol 1-phosphate => myo-Inositol. Inositol 1-phosphate + H2O <=> myo-Inositol + Orthophosphate (R01185, EC 3.1.3.25). Catalysed by myo-inositol-1(or 4)-monophosphatase: KPN_00630, suhB, KPN_04453.
  myo-Inositol <=> 2,4,6/3,5-Pentahydroxycyclohexanone. myo-Inositol + NAD+ <=> 2,4,6/3,5-Pentahydroxycyclohexanone + NADH + H+ (R01183, EC 1.1.1.18). Catalysed by myo-inositol 2-dehydrogenase / D-chiro-inositol 1-dehydrogenase: KPN_00507, KPN_04675.
  2,4,6/3,5-Pentahydroxycyclohexanone <=> 3D-3,5/4-Trihydroxycyclohexane-1,2-dione. 2,4,6/3,5-Pentahydroxycyclohexanone <=> 3D-3,5/4-Trihydroxycyclohexane-1,2-dione + H2O (R02782, EC 4.2.1.44). Catalysed by inosose dehydratase: KPN_00504, KPN_01796, KPN_04677.
  3D-3,5/4-Trihydroxycyclohexane-1,2-dione => 5-Deoxy-D-glucuronate. 3D-3,5/4-Trihydroxycyclohexane-1,2-dione + H2O <=> 5-Deoxy-D-glucuronate (R08603, EC 3.7.1.22). Catalysed by 3D-(3,5/4)-trihydroxycyclohexane-1,2-dione acylhydrolase (decyclizing): KPN_04674.
  5-Deoxy-D-glucuronate <=> 2-Deoxy-5-keto-D-gluconic acid (R08503, EC 5.3.1.30). Catalysed by 5-deoxy-glucuronate isomerase: KPN_04671.
  2-Deoxy-5-keto-D-gluconic acid => 2-Deoxy-5-keto-D-gluconic acid 6-phosphate. 2-Deoxy-5-keto-D-gluconic acid + ATP <=> 2-Deoxy-5-keto-D-gluconic acid 6-phosphate + ADP (R05661, EC 2.7.1.92). Catalysed by 5-dehydro-2-deoxygluconokinase: KPN_04673.
  3-Oxopropanoate => Acetyl-CoA. 3-Oxopropanoate + CoA + NAD+ <=> Acetyl-CoA + CO2 + NADH + H+ (R00705, EC 1.2.1.18, 1.2.1.27). Catalysed by malonate-semialdehyde dehydrogenase (acetylating) / methylmalonate-semialdehyde dehydrogenase: KPN_04670.
  3-Oxopropanoate => Acetyl-CoA. 3-Oxopropanoate + CoA + NADP+ <=> Acetyl-CoA + CO2 + NADPH + H+ (R00706, EC 1.2.1.18). Catalysed by malonate-semialdehyde dehydrogenase (acetylating) / methylmalonate-semialdehyde dehydrogenase: KPN_04670.
  Glycerone phosphate => D-Glyceraldehyde 3-phosphate. D-Glyceraldehyde 3-phosphate <=> Glycerone phosphate (R01015, EC 5.3.1.1). Catalysed by triosephosphate isomerase (TIM): tpiA (KPN_04005).
  myo-Inositol 4-phosphate => myo-Inositol. myo-Inositol 4-phosphate + H2O <=> myo-Inositol + Orthophosphate (R01186, EC 3.1.3.25). Catalysed by myo-inositol-1(or 4)-monophosphatase: KPN_00630, suhB, KPN_04453.
  Phytic acid => Inositol 1,2,3,5,6-pentakisphosphate. Phytic acid + H2O <=> Inositol 1,2,3,5,6-pentakisphosphate + Orthophosphate (R03372, EC 3.1.3.26). Catalysed by 4-phytase / acid phosphatase: KPN_00628.
  1D-chiro-Inositol <=> 1-Keto-D-chiro-inositol. 1D-chiro-Inositol + NAD+ <=> 1-Keto-D-chiro-inositol + NADH + H+ (R09951, EC 1.1.1.369). Catalysed by myo-inositol 2-dehydrogenase / D-chiro-inositol 1-dehydrogenase: KPN_00507, KPN_04675.
  1-Keto-D-chiro-inositol <=> 2,4,6/3,5-Pentahydroxycyclohexanone (R09952, EC 5.3.99.11). Catalysed by 2-keto-myo-inositol isomerase: KPN_04669.

The pathway described above: Inositol phosphate metabolism - Klebsiella pneumoniae subsp. pneumoniae MGH 78578 (serotype K52)
KEGG pathway kpn00562
Class: Metabolism > Carbohydrate metabolism
